# Cardiolipin Biosynthesis CL(i-12:0/a-21:0/22:0/24:0) (SMP0369736)

Organism: Homo sapiens
Category: Metabolite Pathway / Metabolic

## Description
Cardiolipin (CL) is an important component of the inner mitochondrial membrane where it constitutes about 20% of the total lipid composition. It is essential for the optimal function of numerous enzymes that are involved in mitochondrial energy metabolism (Wikipedia). Cardiolipin biosynthesis occurs mainly in the mitochondria, but there also exists an alternative synthesis route for CDP-diacylglycerol that takes place in the endoplasmic reticulum. This second route may supplement this pathway. All membrane-localized enzymes are coloured dark green in the image. First, dihydroxyacetone phosphate (or glycerone phosphate) from glycolysis is used by the cytosolic enzyme glycerol-3-phosphate dehydrogenase [NAD(+)] to synthesize sn-glycerol 3-phosphate. Second, the mitochondrial outer membrane enzyme glycerol-3-phosphate acyltransferase esterifies an acyl-group to the sn-1 position of sn-glycerol 3-phosphate to form 1-acyl-sn-glycerol 3-phosphate (lysophosphatidic acid or LPA). Third, the enzyme 1-acyl-sn-glycerol-3-phosphate acyltransferase converts LPA into phosphatidic acid (PA or 1,2-diacyl-sn-glycerol 3-phosphate) by esterifying an acyl-group to the sn-2 position of the glycerol backbone. PA is then transferred to the inner mitochondrial membrane to continue cardiolipin synthesis. Fourth, magnesium-dependent phosphatidate cytidylyltransferase catalyzes the conversion of PA into CDP-diacylglycerol. Fifth, CDP-diacylglycerol--glycerol-3-phosphate 3-phosphatidyltransferase synthesizes phosphatidylglycerophosphate (PGP). Sixth, phosphatidylglycerophosphatase and protein-tyrosine phosphatase dephosphorylates PGP to form phosphatidylglycerol (PG). Last, cardiolipin synthase catalyzes the synthesis of cardiolipin by transferring a phosphatidyl group from a second CDP-diacylglycerol to PG. It requires a divalent metal cation cofactor.

## Reactions among these elements
1. Dihydroxyacetone phosphate + NADH => Glycerol 3-phosphate + NAD; enzyme: Glycerol-3-phosphate dehydrogenase [NAD(+)], cytoplasmic (GPD1)
2. Isododecanoyl-CoA + Glycerol 3-phosphate => Coenzyme A + LysoPA(i-12:0/0:0); enzyme: Glycerol-3-phosphate acyltransferase (GPAM)
3. LysoPA(i-12:0/0:0) + Anteisoheneicosanoyl-CoA => PA(i-12:0/a-21:0) + Coenzyme A; enzyme: 1-Acyl-sn-glycerol-3-phosphate acyltransferase epsilon (AGPAT5)
4. Cytidine triphosphate + PA(i-12:0/a-21:0) => Pyrophosphate + CDP-DG(i-12:0/a-21:0); enzyme: Phosphatidate cytidylyltransferase 2 (CDS2)
5. CDP-DG(i-12:0/a-21:0) + Glycerol 3-phosphate => PGP(i-12:0/a-21:0) + Cytidine monophosphate; enzyme: CDP-diacylglycerol--glycerol-3-phosphate 3-phosphatidyltransferase, mitochondrial (PGS1)

## Proteins
Glycerol-3-phosphate dehydrogenase [NAD(+)], cytoplasmic (GPD1, P21695); 1-Acyl-sn-glycerol-3-phosphate acyltransferase epsilon (AGPAT5, Q9NUQ2); Phosphatidate cytidylyltransferase 2 (CDS2, O95674); CDP-diacylglycerol--glycerol-3-phosphate 3-phosphatidyltransferase, mitochondrial (PGS1, Q32NB8); Phosphatidylglycerophosphatase and protein-tyrosine phosphatase 1 (PTPMT1, Q8WUK0); Cardiolipin synthase (CRLS1, Q9UJA2); Glycerol-3-phosphate acyltransferase

## Genes in the diagram
GPAM

## Metabolites
Anteisoheneicosanoyl-CoA; CDP-DG(22:0/24:0); CDP-DG(i-12:0/a-21:0); Coenzyme A; Cytidine monophosphate; Cytidine triphosphate; Dihydroxyacetone phosphate; Glycerol 3-phosphate; Hydrogen Ion; Isododecanoyl-CoA; LysoPA(i-12:0/0:0); NAD; NADH; PA(i-12:0/a-21:0); PG(16:0/16:0); PGP(i-12:0/a-21:0); Phosphate; Pyrophosphate; Water

## References
PMID 16678169, PMID 21173190, PMID 22409430, PMID 16460752, PMID 24549054, PMID 7772607, PMID 14702039, PMID 17974005